Cardiolipin Biosynthesis CL(18:2(9Z,12Z)/20:2(11Z,14Z)/14:0/20:4(5Z,8Z,11Z,14Z)) (SMP0295884)

Organism: Mus musculus
Category: Metabolite Pathway / Metabolic

Summary:
Cardiolipin (CL) is an important component of the inner mitochondrial membrane where it constitutes about 20% of the total lipid composition. It is essential for the optimal function of numerous enzymes that are involved in mitochondrial energy metabolism (Wikipedia). Cardiolipin biosynthesis occurs mainly in the mitochondria, but there also exists an alternative synthesis route for CDP-diacylglycerol that takes place in the endoplasmic reticulum. This second route may supplement this pathway. All membrane-localized enzymes are coloured dark green in the image. First, dihydroxyacetone phosphate (or glycerone phosphate) from glycolysis is used by the cytosolic enzyme glycerol-3-phosphate dehydrogenase [NAD(+)] to synthesize sn-glycerol 3-phosphate. Second, the mitochondrial outer membrane enzyme glycerol-3-phosphate acyltransferase esterifies an acyl-group to the sn-1 position of sn-glycerol 3-phosphate to form 1-acyl-sn-glycerol 3-phosphate (lysophosphatidic acid or LPA). Third, the enzyme 1-acyl-sn-glycerol-3-phosphate acyltransferase converts LPA into phosphatidic acid (PA or 1,2-diacyl-sn-glycerol 3-phosphate) by esterifying an acyl-group to the sn-2 position of the glycerol backbone. PA is then transferred to the inner mitochondrial membrane to continue cardiolipin synthesis. Fourth, magnesium-dependent phosphatidate cytidylyltransferase catalyzes the conversion of PA into CDP-diacylglycerol. Fifth, CDP-diacylglycerol--glycerol-3-phosphate 3-phosphatidyltransferase synthesizes phosphatidylglycerophosphate (PGP). Sixth, phosphatidylglycerophosphatase and protein-tyrosine phosphatase dephosphorylates PGP to form phosphatidylglycerol (PG). Last, cardiolipin synthase catalyzes the synthesis of cardiolipin by transferring a phosphatidyl group from a second CDP-diacylglycerol to PG. It requires a divalent metal cation cofactor.

Proteins:
Glycerol-3-phosphate dehydrogenase [NAD(+)], cytoplasmic (Gpd1, P13707); Glycerol-3-phosphate dehydrogenase [NAD(+)], cytoplasmic (Gpd1, Q5DTS5); 1-Acyl-sn-glycerol-3-phosphate acyltransferase epsilon (Agpat5, Q9D1E8); 1-acyl-sn-glycerol-3-phosphate acyltransferase epsilon (Agpat5, Q8CGN6); Phosphatidate cytidylyltransferase 2 (Cds2, Q99L43); Phosphatidate cytidylyltransferase 2 (Cds2, Q6NSU1); CDP-diacylglycerol--glycerol-3-phosphate 3-phosphatidyltransferase, mitochondrial (Pgs1, Q8BHF7); CDP-diacylglycerol--glycerol-3-phosphate 3-phosphatidyltransferase, mitochondrial (Pgs1, Q8R4R7); Phosphatidylglycerophosphatase and protein-tyrosine phosphatase 1 (Ptpmt1, Q66GT5); Phosphatidylglycerophosphatase and protein-tyrosine phosphatase 1 (Ptpmt1, Q9D622); Glycerol-3-phosphate acyltransferase; Cardiolipin synthase

Genes in the diagram:
Gpam, Crls1

Metabolites:
CDP-DG(14:0/20:4(5Z,8Z,11Z,14Z)); Coenzyme A; Cytidine monophosphate; Cytidine triphosphate; Dihydroxyacetone phosphate; Eicosadienoyl-CoA; Glycerol 3-phosphate; Hydrogen Ion; Linoleoyl-CoA; LysoPA(18:2(9Z,12Z)/0:0); NAD; NADH; PA(18:2(9Z,12Z)/20:2(11Z,14Z)); PG(16:0/16:0); Phosphate; Pyrophosphate; Water

Reactions among these elements:
1. Dihydroxyacetone phosphate + NADH => Glycerol 3-phosphate + NAD; catalysed by Glycerol-3-phosphate dehydrogenase [NAD(+)], cytoplasmic (Gpd1)
2. Linoleoyl-CoA + Glycerol 3-phosphate => Coenzyme A + LysoPA(18:2(9Z,12Z)/0:0); catalysed by Glycerol-3-phosphate acyltransferase (Gpam), glycerol-3-phosphate acyltransferase
3. LysoPA(18:2(9Z,12Z)/0:0) + Eicosadienoyl-CoA => Coenzyme A + PA(18:2(9Z,12Z)/20:2(11Z,14Z)); catalysed by 1-Acyl-sn-glycerol-3-phosphate acyltransferase epsilon

References:
PMID 3027100, PMID 3755721, PMID 3015943, PMID 1721057, PMID 16682971, PMID 16141072